One subsystem of KBase model GCF_000284295.1, a genome-scale metabolic model of Actinoplanes missouriensis 431: 9 reactions and 13 genes.
The model file names no subsystems; reactions are grouped by the subsystem or pathway that their identifiers have in BiGG, VMH, KEGG or MetaCyc, so a group may be only a fragment of its pathway.

reaction | equation | compartment | EC | gene rule | PMID
ATP:D-tagatose-6-phosphate 1-phosphotransferase | ATP + D-Tagatose 6-phosphate <=> ADP + H+ + D-Tagatose 1,6-biphosphate | cytosol | 2.7.1.11, 2.7.1.144, 2.7.1.56 | AMIS_RS30115 or AMIS_RS07345 | -
UDPglucose 4-epimerase | UDP-glucose <=> UDP-galactose | cytosol | 5.1.3.2 | AMIS_RS29480 and AMIS_RS22335 and AMIS_RS36965 and AMIS_RS02450 and AMIS_RS24885 and AMIS_RS33545 | -
UTP:alpha-D-galactose-1-phosphate uridylyltransferase | UTP + D-Galactose 1-phosphate <=> PPi + UDP-galactose | cytosol | 2.7.7.10 | AMIS_RS03685 | -
a-galactosidase (stachyose) | H2O + Stachyose => Galactose + Melitose | cytosol | 3.2.1.22 | AMIS_RS31930 and AMIS_RS14720 | -
melibiose galactohydrolase | H2O + Melibiose <=> D-Glucose + Galactose | cytosol | 3.2.1.22 | AMIS_RS31930 and AMIS_RS14720 | -
ATP:D-galactose 1-phosphotransferase | ATP + Galactose <=> ADP + H+ + D-Galactose 1-phosphate | cytosol | 2.7.1.6 | AMIS_RS36970 | -
Raffinose galactohydrolase | H2O + Melitose => Sucrose + Galactose | cytosol | 3.2.1.22 | AMIS_RS31930 and AMIS_RS14720 | -
sucrose glucohydrolase | H2O + Sucrose => D-Glucose + D-Fructose | cytosol | 3.2.1.10, 3.2.1.20, 3.2.1.48 | AMIS_RS32380 | -
rxn03838 | H2O + Manninotriose => Galactose + Melibiose | cytosol | 3.2.1.22 | AMIS_RS31930 and AMIS_RS14720 | -

Subsystem: Galactose metabolism